One subsystem of CS_bin_19_pep (JianfengLiu1/Biohydrogen_GEMs_iMeta), a genome-scale metabolic model of an organism or community that the file does not name: 9 reactions and 8 genes.
The model file names no subsystems; reactions are grouped by the subsystem or pathway that their identifiers have in BiGG, VMH, KEGG or MetaCyc, so a group may be only a fragment of its pathway.

1. Glycerate kinase, EC 2.7.1.165, 2.7.1.31
   ATP + (R)-Glycerate -> D-Glycerate 2-phosphate + ADP + H+  (cytosol)
   Genes: CS_bin_19_GM000880

2. Phosphoglycerate dehydrogenase, EC 1.1.1.95
   3-Phospho-D-glycerate + NAD+ -> 3-Phosphohydroxypyruvate + H+ + NADH  (cytosol)
   Genes: CS_bin_19_GM000013 or CS_bin_19_GM001096

3. Phosphoserine transaminase, EC 2.6.1.52
   3-Phosphohydroxypyruvate + L-Glutamate -> 2-Oxoglutarate + O-Phospho-L-serine  (cytosol)
   Genes: CS_bin_19_GM001095

4. Phosphoserine phosphatase (L-serine), EC 3.1.3.3
   H2O + O-Phospho-L-serine -> Phosphate + L-Serine  (cytosol)

5. Glycine hydroxymethyltransferase, reversible, EC 2.1.2.1
   L-Serine + 5,6,7,8-Tetrahydrofolate <-> Glycine + H2O + 5,10-Methylenetetrahydrofolate  (cytosol)
   Genes: CS_bin_19_GM000904

6. Glycine C-acetyltransferase, EC 2.3.1.29, 2.3.1.37
   Acetyl-CoA + Glycine <-> L-2-Amino-3-oxobutanoate + CoA  (cytosol)
   Genes: CS_bin_19_GM000599

7. L-serine deaminase, EC 4.3.1.15, 4.3.1.17, 4.3.1.19
   L-Serine -> Ammonium + Pyruvate  (cytosol)
   Genes: CS_bin_19_GM001150

8. L-threonine dehydrogenase, EC 1.1.1.103
   NAD+ + L-Threonine -> L-2-Amino-3-oxobutanoate + H+ + NADH  (cytosol)
   Genes: CS_bin_19_GM000113

9. Homoserine dehydrogenase  NADH   irreversible, EC 1.1.1.3
   L-Aspartate 4-semialdehyde + H+ + NADH <-> L-Homoserine + NAD+  (cytosol)

Subsystem: Glycine and Serine Metabolism